A KEGG organism pathway
Organism: Geobacter benzoatilyticus (Prokaryotes > Bacteria > Thermodesulfobacteriota > Geobacter) (part 6 of 6)
Derived from the reference map by orthology, which does not show that the pathway is active here.

Further reactions:
- UDP-glucose <=> D-Glucose 1-phosphate. UDP-glucose + H2O <=> UMP + D-Glucose 1-phosphate (R00287, EC 3.6.1.9). Catalysed by nucleoside triphosphate diphosphatase: mazG.
- UDP-glucose <=> alpha,alpha'-Trehalose 6-phosphate. UDP-glucose + alpha-D-Glucose 6-phosphate <=> UDP + alpha,alpha'-Trehalose 6-phosphate (R02737, EC 2.4.1.15). Catalysed by trehalose 6-phosphate synthase: JZM60_10405.
- alpha,alpha'-Trehalose 6-phosphate <=> alpha,alpha-Trehalose. alpha,alpha'-Trehalose 6-phosphate + H2O <=> alpha,alpha-Trehalose + Orthophosphate (R02778, EC 3.1.3.12). Catalysed by trehalose 6-phosphate phosphatase: otsB (JZM60_10410), JZM60_10465.
- Formylanthranilate <=> Anthranilate. Formylanthranilate + H2O <=> Formate + Anthranilate (R00988, EC 3.5.1.9). Catalysed by arylformamidase: JZM60_06035.
- Nicotinate D-ribonucleotide <=> Nicotinate. Nicotinate D-ribonucleotide + Diphosphate + ADP + Orthophosphate <=> Nicotinate + 5-Phospho-alpha-D-ribose 1-diphosphate + ATP + H2O + H+ (R01724, EC 6.3.4.21). Catalysed by nicotinate phosphoribosyltransferase: JZM60_15995.
- Nicotinate <=> Nicotinamide. Nicotinamide + H2O <=> Nicotinate + Ammonia (R01268, EC 3.5.1.19). Catalysed by nicotinamidase/pyrazinamidase: JZM60_16000.
- Nicotinate D-ribonucleotide <=> Deamino-NAD+. Deamino-NAD+ + H2O <=> AMP + Nicotinate D-ribonucleotide (R03004, EC 3.6.1.22, 3.6.1.9). Catalysed by NAD+ diphosphatase: nudC (JZM60_09200); nucleoside triphosphate diphosphatase: mazG.
- Nicotinate D-ribonucleotide <=> Nicotinate D-ribonucleoside. Nicotinate D-ribonucleotide + H2O <=> Nicotinate D-ribonucleoside + Orthophosphate (R03346, EC 3.1.3.5). Catalysed by 5'-nucleotidase: JZM60_06410; 5'/3'-nucleotidase: surE.
- NAD+ <=> NADP+. ATP + NAD+ <=> ADP + NADP+ (R00104, EC 2.7.1.23). Catalysed by NAD+ kinase: JZM60_10705.
- dGDP <=> dGTP. dGTP + Pyruvate <=> dGDP + Phosphoenolpyruvate (R01858, EC 2.7.1.40). Catalysed by pyruvate kinase: pyk.
- dGDP <=> dGMP. ATP + dGMP <=> ADP + dGDP (R02090, EC 2.7.4.8). Catalysed by guanylate kinase: gmk.
- dCDP <=> dCMP. ATP + dCMP <=> ADP + dCDP (R01665, EC 2.7.4.25). Catalysed by CMP/dCMP kinase: JZM60_00630.
- L-Alanine <=> Pyruvate. L-Alanine + NAD+ + H2O <=> Pyruvate + Ammonia + NADH + H+ (R00396, EC 1.4.1.1). Catalysed by alanine dehydrogenase: ald (JZM60_10515).
- L-Alanine <=> D-Alanine (R00401, EC 5.1.1.1). Catalysed by alanine racemase: alr (JZM60_02415).
- Formate <=> CO2. Formate + NAD+ <=> H+ + CO2 + NADH (R00519, EC 1.17.1.9). Catalysed by formate dehydrogenase major subunit: fdnG (JZM60_00010); formate dehydrogenase iron-sulfur subunit: JZM60_00005.
- Formate <=> CO2. Formate + Coenzyme F420 <=> CO2 + Reduced coenzyme F420 (R10797, EC 1.17.98.3). Catalysed by formate dehydrogenase (coenzyme F420) beta subunit: JZM60_06200; formate dehydrogenase (coenzyme F420) alpha subunit: fdhF.
- Indole <=> L-Tryptophan. L-Serine + Indole <=> L-Tryptophan + H2O (R00674, EC 4.2.1.20). Catalysed by tryptophan synthase alpha chain: trpA; tryptophan synthase beta chain: trpB; tryptophan synthase beta chain: JZM60_10280.
- O-Phospho-L-serine <=> L-Cysteine. O-Phospho-L-serine + Hydrogen sulfide <=> L-Cysteine + Orthophosphate (R07274, EC 2.5.1.47). Catalysed by cysteine synthase: cysK.
- Thymine <=> Thymidine. Thymidine + Orthophosphate <=> Thymine + 2-Deoxy-D-ribose 1-phosphate (R01570, EC 2.4.2.2). Catalysed by purine/pyrimidine-nucleoside phosphorylase: JZM60_14640.
- dTTP <=> dTMP. dTTP + H2O <=> dTMP + Diphosphate (R11323, EC 3.6.1.9, 3.6.1.-). Catalysed by nucleoside triphosphate diphosphatase: mazG; nucleoside triphosphate pyrophosphatase: maf.
- Thymidine <=> dTMP. dTMP + H2O <=> Thymidine + Orthophosphate (R01569, EC 3.1.3.5). Catalysed by 5'-nucleotidase: JZM60_06410; 5'/3'-nucleotidase: surE.
- 7,8-Diaminononanoate <=> 8-Amino-7-(carboxyamino)nonanoate. 7,8-Diaminononanoate + CO2 <=> 8-Amino-7-(carboxyamino)nonanoate (R12933, EC 6.3.3.3). Catalysed by dethiobiotin synthetase: bioD.
- Biotin <=> Biotinyl-5'-AMP. ATP + Biotin <=> Diphosphate + Biotinyl-5'-AMP (R01074, EC 6.3.4.15). Catalysed by BirA family transcriptional regulator, biotin operon repressor / biotin---[acetyl-CoA-carboxylase] ligase: JZM60_12980.
- Biotinyl-5'-AMP <=> Holo-[carboxylase]. Biotinyl-5'-AMP + Apo-[carboxylase] <=> AMP + Holo-[carboxylase] (R05145, EC 6.3.4.15). Catalysed by BirA family transcriptional regulator, biotin operon repressor / biotin---[acetyl-CoA-carboxylase] ligase: JZM60_12980.
- HCO3- <=> CO2. HCO3- + H+ <=> CO2 + H2O (R10092, EC 4.2.1.1). Catalysed by carbonic anhydrase: JZM60_01730, JZM60_11520.
- Starch <=> Dextrin. Starch <=> Dextrin + Maltose (R02112, EC 3.2.1.1). Catalysed by maltose alpha-D-glucosyltransferase / alpha-amylase: treS (JZM60_10375).
- Maltodextrin <=> Maltose. Maltodextrin + H2O <=> Maltose (R11262, EC 3.2.1.1). Catalysed by maltose alpha-D-glucosyltransferase / alpha-amylase: treS.
- Maltose <=> alpha,alpha-Trehalose (R01557, EC 5.4.99.16). Catalysed by maltose alpha-D-glucosyltransferase / alpha-amylase: treS.
- Maltose <=> D-Glucose. Amylose + n D-Glucose <=> n Maltose (R05196, EC 2.4.1.25). Catalysed by 4-alpha-glucanotransferase: malQ.
- Tetrahydrobiopterin <=> 7,8-Dihydrobiopterin. Tetrahydrobiopterin + NADP+ <=> 7,8-Dihydrobiopterin + NADPH + H+ (R11765, EC 1.5.1.3). Catalysed by dihydrofolate reductase: JZM60_02710.
- O-Acetyl-L-serine <=> S-Sulfo-L-cysteine. O-Acetyl-L-serine + Thiosulfate <=> S-Sulfo-L-cysteine + Acetate (R03132, EC 2.5.1.144). Catalysed by S-sulfo-L-cysteine synthase (O-acetyl-L-serine-dependent): JZM60_07145.
- Reduced FMN <=> Prenylated FMNH2. Dimethylallyl phosphate + Reduced FMN <=> Prenylated FMNH2 + Orthophosphate (R11225, EC 2.5.1.129). Catalysed by flavin prenyltransferase: JZM60_06555.
- Molybdoenzyme molybdenum cofactor <=> Guanylyl molybdenum cofactor. Molybdoenzyme molybdenum cofactor + GTP <=> Guanylyl molybdenum cofactor + Diphosphate (R11581, EC 2.7.7.77). Catalysed by molybdopterin-guanine dinucleotide biosynthesis protein: mobAB (JZM60_07340).
- Propanoate <=> Propanoyl phosphate. ATP + Propanoate <=> ADP + Propanoyl phosphate (R01353, EC 2.7.2.1). Catalysed by acetate kinase: JZM60_00230, JZM60_04970.
- D-Tagatose 6-phosphate <=> D-Tagatose 1,6-bisphosphate. D-Tagatose 6-phosphate + ATP <=> D-Tagatose 1,6-bisphosphate + ADP (R03236, EC 2.7.1.11). Catalysed by 6-phosphofructokinase 1: pfkA; ATP-dependent phosphofructokinase / diphosphate-dependent phosphofructokinase: JZM60_13355, JZM60_16660.
- D-Tagatose 6-phosphate <=> D-Tagatose 1,6-bisphosphate. CTP + D-Tagatose 6-phosphate <=> CDP + D-Tagatose 1,6-bisphosphate (R03237, EC 2.7.1.11). Catalysed by 6-phosphofructokinase 1: pfkA.
- D-Tagatose 6-phosphate <=> D-Tagatose 1,6-bisphosphate. UTP + D-Tagatose 6-phosphate <=> UDP + D-Tagatose 1,6-bisphosphate (R03238, EC 2.7.1.11). Catalysed by 6-phosphofructokinase 1: pfkA.
- D-Tagatose 6-phosphate <=> D-Tagatose 1,6-bisphosphate. ITP + D-Tagatose 6-phosphate <=> IDP + D-Tagatose 1,6-bisphosphate (R03239, EC 2.7.1.11). Catalysed by 6-phosphofructokinase 1: pfkA.
- myo-Inositol 4-phosphate <=> myo-Inositol. myo-Inositol 4-phosphate + H2O <=> myo-Inositol + Orthophosphate (R01186, EC 3.1.3.25). Catalysed by myo-inositol-1(or 4)-monophosphatase: JZM60_09120.
- Agmatine <=> N-Carbamoylputrescine. Agmatine + H2O <=> N-Carbamoylputrescine + Ammonia (R01416, EC 3.5.3.12). Catalysed by agmatine deiminase: JZM60_09180.
- N-Carbamoylputrescine <=> Putrescine. N-Carbamoylputrescine + H2O <=> Putrescine + CO2 + Ammonia (R01152, EC 3.5.1.53). Catalysed by N-carbamoylputrescine amidase: JZM60_09175.
- Agmatine <=> N1-[(S)-3-amino-3-carboxypropyl]agmatine. N1-[(S)-3-amino-3-carboxypropyl]agmatine + NADP+ + H2O <=> Agmatine + L-Aspartate 4-semialdehyde + NADPH + H+ (R13291, EC 1.5.1.55). Catalysed by carboxyaminopropylagmatine dehydrogenase: JZM60_00455.
- N1-[(S)-3-amino-3-carboxypropyl]agmatine <=> N1-(3-Aminopropyl)agmatine. N1-[(S)-3-amino-3-carboxypropyl]agmatine <=> N1-(3-Aminopropyl)agmatine + CO2 (R13284, EC 4.1.1.127). Catalysed by carboxyaminopropylagmatine decarboxylase: nspC (JZM60_00440).
- 5-Hydroxy-N-formylkynurenine <=> 5-Hydroxykynurenine. 5-Hydroxy-N-formylkynurenine + H2O <=> 5-Hydroxykynurenine + Formate (R04911, EC 3.5.1.9). Catalysed by arylformamidase: JZM60_06035.
- 3,4-Dihydroxymandelaldehyde <=> 3,4-Dihydroxyphenylethyleneglycol. 3,4-Dihydroxyphenylethyleneglycol + NAD+ <=> 3,4-Dihydroxymandelaldehyde + NADH + H+ (R04880, EC 1.1.1.1). Catalysed by alcohol dehydrogenase, propanol-preferring: JZM60_02700; alcohol dehydrogenase: JZM60_00175.
- Creatinine <=> Creatine. Creatinine + H2O <=> Creatine (R01884, EC 3.5.2.10). Catalysed by creatinine amidohydrolase: JZM60_13445.
- L-Glutamate 5-semialdehyde <=> L-Glutamate. L-Glutamate 5-semialdehyde + NAD+ + H2O <=> L-Glutamate + NADH + H+ (R00245, EC 1.2.1.88). Catalysed by RHH-type transcriptional regulator, proline utilization regulon repressor / proline dehydrogenase / delta 1-pyrroline-5-carboxylate dehydrogenase: pruA.
- 3'-Phosphoadenylyl sulfate <=> Adenylyl sulfate. 3'-Phosphoadenylyl sulfate + H2O <=> Adenylyl sulfate + Orthophosphate (R00508, EC 3.1.3.7). Catalysed by bifunctional oligoribonuclease and PAP phosphatase NrnA: JZM60_13765.
- sn-Glycerol 3-phosphate <=> Glycerone phosphate. sn-Glycerol 3-phosphate + NAD+ <=> Glycerone phosphate + NADH + H+ (R00842, EC 1.1.1.94). Catalysed by glycerol-3-phosphate dehydrogenase (NAD(P)+): JZM60_05500.
- sn-Glycerol 3-phosphate <=> Glycerone phosphate. sn-Glycerol 3-phosphate + NADP+ <=> Glycerone phosphate + NADPH + H+ (R00844, EC 1.1.1.94). Catalysed by glycerol-3-phosphate dehydrogenase (NAD(P)+): JZM60_05500.
- sn-Glycerol 3-phosphate <=> Glycerol. ATP + Glycerol <=> ADP + sn-Glycerol 3-phosphate (R00847, EC 2.7.1.30). Catalysed by glycerol kinase: glpK (JZM60_14425).
- sn-Glycerol 3-phosphate <=> Glycerone phosphate. sn-Glycerol 3-phosphate + FAD <=> Glycerone phosphate + FADH2 (R00848, EC 1.1.5.3). Catalysed by glycerol-3-phosphate dehydrogenase: JZM60_14420.
- sn-Glycerol 3-phosphate <=> 1-Acyl-sn-glycerol 3-phosphate. Acyl phosphate + sn-Glycerol 3-phosphate <=> 1-Acyl-sn-glycerol 3-phosphate + Orthophosphate (R12241, EC 2.3.1.275). Catalysed by acyl phosphate:glycerol-3-phosphate acyltransferase: JZM60_03185.
- 1,2-Diacyl-sn-glycerol <=> Phosphatidate. ATP + 1,2-Diacyl-sn-glycerol <=> ADP + Phosphatidate (R02240, EC 2.7.1.107). Catalysed by diacylglycerol kinase (ATP): JZM60_15975.
- CDP-diacylglycerol <=> Phosphatidylglycerophosphate. CDP-diacylglycerol + sn-Glycerol 3-phosphate <=> CMP + Phosphatidylglycerophosphate (R01801, EC 2.7.8.5). Catalysed by CDP-diacylglycerol---glycerol-3-phosphate 3-phosphatidyltransferase: pgsA (JZM60_13125).
- Phosphatidylglycerophosphate <=> Phosphatidylglycerol. Phosphatidylglycerophosphate + H2O <=> Phosphatidylglycerol + Orthophosphate (R02029, EC 3.1.3.27). Catalysed by phosphatidylglycerophosphatase A: JZM60_06815.
- Cardiolipin <=> Phosphatidylglycerol. 2 Phosphatidylglycerol <=> Cardiolipin + Glycerol (R07390, EC 2.7.8.-). Catalysed by cardiolipin synthase A/B: JZM60_03360, cls (JZM60_05795).
- Cardiolipin <=> Phosphatidylglycerol. Phosphatidylglycerol + Phosphatidylethanolamine <=> Cardiolipin + Ethanolamine (R11062, EC 2.7.8.-). Catalysed by cardiolipin synthase C: JZM60_05750.
- D-Glucose 6-phosphate <=> D-Glucose. ATP + D-Glucose <=> ADP + D-Glucose 6-phosphate (R00299, EC 2.7.1.2). Catalysed by glucokinase: JZM60_13350.
- D-Glucose 6-phosphate <=> D-Fructose 6-phosphate (R00771, EC 5.3.1.9). Catalysed by glucose-6-phosphate isomerase: JZM60_16335.
- Cys-Gly <=> Glycine + L-Cysteine. Cys-Gly + H2O <=> L-Cysteine + Glycine (R00899, EC 3.4.11.1). Catalysed by leucyl aminopeptidase: JZM60_04690.
- R-S-Cysteinylglycine <=> S-Substituted L-cysteine. R-S-Cysteinylglycine + H2O <=> S-Substituted L-cysteine + Glycine (R04951, EC 3.4.11.1). Catalysed by leucyl aminopeptidase: JZM60_04690.
- Glutathione disulfide <=> Glutathione. Hydrogen peroxide + 2 Glutathione <=> Glutathione disulfide + 2 H2O (R00274, EC 1.11.1.9). Catalysed by glutathione peroxidase: JZM60_15420, JZM60_15510.
- Nitroalkane <=> Nitrite. Ethylnitronate + Oxygen + Reduced FMN <=> Acetaldehyde + Nitrite + FMN + H2O (R00025, EC 1.13.12.16). Catalysed by nitronate monooxygenase: JZM60_11755.
- ITP <=> IMP. ITP + H2O <=> IMP + Diphosphate (R00720, EC 3.6.1.66). Catalysed by XTP/dITP diphosphohydrolase: JZM60_14240; nucleoside triphosphate diphosphatase: mazG.
- ITP <=> IDP. ATP + IDP <=> ADP + ITP (R00722, EC 2.7.4.6). Catalysed by nucleoside-diphosphate kinase: ndk.
- Ethanol <=> Acetaldehyde. Ethanol + NADP+ <=> Acetaldehyde + NADPH + H+ (R00746, EC 1.1.1.2). Catalysed by alcohol dehydrogenase (NADP+): JZM60_15495.
- Ethanol <=> Acetaldehyde. Ethanol + NAD+ <=> Acetaldehyde + NADH + H+ (R00754, EC 1.1.1.1). Catalysed by alcohol dehydrogenase, propanol-preferring: JZM60_02700; alcohol dehydrogenase: JZM60_00175.
- Dolichyl phosphate D-mannose <=> GDP-mannose + Dolichyl phosphate. GDP-mannose + Dolichyl phosphate <=> GDP + Dolichyl phosphate D-mannose (R01009, EC 2.4.1.83). Catalysed by dolichol-phosphate mannosyltransferase: JZM60_14180.
- ADP-ribose <=> D-Ribose 5-phosphate. ADP-ribose + H2O <=> AMP + D-Ribose 5-phosphate (R01054, EC 3.6.1.13, 3.6.1.-). Catalysed by ADP-ribose diphosphatase: JZM60_06015.
- O-Acetyl-L-homoserine <=> L-Homocysteine. O-Acetyl-L-homoserine + Hydrogen sulfide <=> L-Homocysteine + Acetate (R01287, EC 2.5.1.49). Catalysed by O-acetylhomoserine (thiol)-lyase: JZM60_10210, JZM60_16055.
- Acyl-[acyl-carrier protein] <=> trans-2,3-Dehydroacyl-[acyl-carrier protein]. Acyl-[acyl-carrier protein] + NADP+ <=> trans-2,3-Dehydroacyl-[acyl-carrier protein] + NADPH + H+ (R01404, EC 1.3.1.10). Catalysed by enoyl-[acyl-carrier protein] reductase I: JZM60_01050.
- Cob(I)alamin <=> Cobamide coenzyme. ATP + Cob(I)alamin <=> Triphosphate + Cobamide coenzyme (R01492, EC 2.5.1.17). Catalysed by cob(I)alamin adenosyltransferase: cobO.
- Deoxycytidine <=> dCMP. dCMP + H2O <=> Deoxycytidine + Orthophosphate (R01664, EC 3.1.3.5). Catalysed by 5'-nucleotidase: JZM60_06410; 5'/3'-nucleotidase: surE.
- (R)-S-Lactoylglutathione <=> (R)-Lactate. (R)-S-Lactoylglutathione + H2O <=> Glutathione + (R)-Lactate (R01736, EC 3.1.2.6). Catalysed by hydroxyacylglutathione hydrolase: JZM60_10125.
- O-Acetyl-L-homoserine <=> L-Homoserine. Acetyl-CoA + L-Homoserine <=> CoA + O-Acetyl-L-homoserine (R01776, EC 2.3.1.31). Catalysed by homoserine O-acetyltransferase/O-succinyltransferase: JZM60_09590.
- O-Acetyl-L-homoserine <=> L-Homocysteine. O-Acetyl-L-homoserine + Thiosulfate + Thioredoxin + H+ <=> L-Homocysteine + Sulfite + Thioredoxin disulfide + Acetate (R02026). Catalysed by O-acetylhomoserine (thiol)-lyase: JZM60_10210, JZM60_16055.
- Nicotinamide-beta-riboside <=> Nicotinamide D-ribonucleotide. Nicotinamide D-ribonucleotide + H2O <=> Nicotinamide-beta-riboside + Orthophosphate (R02323, EC 3.1.3.5). Catalysed by 5'-nucleotidase: JZM60_06410; 5'/3'-nucleotidase: surE.
- Nicotinamide D-ribonucleotide <=> NAD+. NAD+ + H2O <=> AMP + Nicotinamide D-ribonucleotide (R00103, EC 3.6.1.22, 3.6.1.9). Catalysed by NAD+ diphosphatase: nudC; nucleoside triphosphate diphosphatase: mazG.
- Nicotinamide D-ribonucleotide <=> NAD+. ATP + Nicotinamide D-ribonucleotide <=> Diphosphate + NAD+ (R00137, EC 2.7.7.18). Catalysed by nicotinate-nucleotide adenylyltransferase: nadD.
- Deoxyuridine <=> dUMP. dUMP + H2O <=> Deoxyuridine + Orthophosphate (R02102, EC 3.1.3.5). Catalysed by 5'-nucleotidase: JZM60_06410; 5'/3'-nucleotidase: surE.
- beta-D-Fructose 6-phosphate <=> alpha-D-Glucose 6-phosphate. alpha-D-Glucose 6-phosphate <=> beta-D-Fructose 6-phosphate (R02740, EC 5.3.1.9). Catalysed by glucose-6-phosphate isomerase: JZM60_16335.
- 3-Oxoacyl-[acyl-carrier protein] <=> (3R)-3-Hydroxyacyl-[acyl-carrier protein]. (3R)-3-Hydroxyacyl-[acyl-carrier protein] + NADP+ <=> 3-Oxoacyl-[acyl-carrier protein] + NADPH + H+ (R02767, EC 1.1.1.100). Catalysed by 3-oxoacyl-[acyl-carrier protein] reductase: fabG.
- (3R)-3-Hydroxyacyl-[acyl-carrier protein] <=> trans-2,3-Dehydroacyl-[acyl-carrier protein]. (3R)-3-Hydroxyacyl-[acyl-carrier protein] <=> trans-2,3-Dehydroacyl-[acyl-carrier protein] + H2O (R10208, EC 4.2.1.59). Catalysed by 3-hydroxyacyl-[acyl-carrier-protein] dehydratase: fabZ.
- UDP-N-acetylmuramoyl-L-alanine <=> UDP-N-acetylmuramoyl-L-alanyl-D-glutamate. ATP + UDP-N-acetylmuramoyl-L-alanine + D-Glutamate <=> ADP + Orthophosphate + UDP-N-acetylmuramoyl-L-alanyl-D-glutamate (R02783, EC 6.3.2.9). Catalysed by UDP-N-acetylmuramoylalanine--D-glutamate ligase: murD (JZM60_07730).
- UDP-N-acetylmuramoyl-L-alanyl-gamma-D-glutamyl-L-lysine <=> UDPMurNAc(oyl-L-Ala-D-gamma-Glu-L-Lys-D-Ala-D-Ala). ATP + UDP-N-acetylmuramoyl-L-alanyl-gamma-D-glutamyl-L-lysine + D-Alanyl-D-alanine <=> ADP + Orthophosphate + UDPMurNAc(oyl-L-Ala-D-gamma-Glu-L-Lys-D-Ala-D-Ala) (R04573, EC 6.3.2.10). Catalysed by UDP-N-acetylmuramoyl-tripeptide--D-alanyl-D-alanine ligase: JZM60_07720.
- UDPMurNAc(oyl-L-Ala-D-gamma-Glu-L-Lys-D-Ala-D-Ala) <=> MurAc(oyl-L-Ala-D-gamma-Glu-L-Lys-D-Ala-D-Ala)-diphospho-undecaprenol. UDPMurNAc(oyl-L-Ala-D-gamma-Glu-L-Lys-D-Ala-D-Ala) + di-trans,poly-cis-Undecaprenyl phosphate <=> UMP + MurAc(oyl-L-Ala-D-gamma-Glu-L-Lys-D-Ala-D-Ala)-diphospho-undecaprenol (R05629, EC 2.7.8.13). Catalysed by phospho-N-acetylmuramoyl-pentapeptide-transferase: JZM60_07725.
- MurAc(oyl-L-Ala-D-gamma-Glu-L-Lys-D-Ala-D-Ala)-diphospho-undecaprenol <=> Undecaprenyl-diphospho-N-acetylmuramoyl-(N-acetylglucosamine)-L-alanyl-gamma-D-glutamyl-L-lysyl-D-alanyl-D-alanine. MurAc(oyl-L-Ala-D-gamma-Glu-L-Lys-D-Ala-D-Ala)-diphospho-undecaprenol + UDP-N-acetyl-alpha-D-glucosamine <=> Undecaprenyl-diphospho-N-acetylmuramoyl-(N-acetylglucosamine)-L-alanyl-gamma-D-glutamyl-L-lysyl-D-alanyl-D-alanine + UDP (R05662, EC 2.4.1.227). Catalysed by UDP-N-acetylglucosamine--N-acetylmuramyl-(pentapeptide) pyrophosphoryl-undecaprenol N-acetylglucosamine transferase: murG.
- XTP <=> Xanthosine 5'-phosphate. XTP + H2O <=> Xanthosine 5'-phosphate + Diphosphate (R02720, EC 3.6.1.66). Catalysed by XTP/dITP diphosphohydrolase: JZM60_14240.
- Pantetheine <=> Pantetheine 4'-phosphate. ATP + Pantetheine <=> ADP + Pantetheine 4'-phosphate (R02971, EC 2.7.1.33). Catalysed by type III pantothenate kinase: JZM60_12985.
- UDP-N-acetylmuramoyl-L-alanine <=> UDP-N-acetylmuramate. ATP + UDP-N-acetylmuramate + L-Alanine <=> ADP + Orthophosphate + UDP-N-acetylmuramoyl-L-alanine (R03193, EC 6.3.2.8). Catalysed by UDP-N-acetylmuramate--alanine ligase: JZM60_07745.
- 2',3'-Cyclic AMP <=> 3'-AMP. 2',3'-Cyclic AMP + H2O <=> 3'-AMP (R03537, EC 3.1.4.16). Catalysed by 2',3'-cyclic-nucleotide 2'-phosphodiesterase: JZM60_16420.
- 3'-AMP <=> Adenosine. 3'-AMP + H2O <=> Adenosine + Orthophosphate (R01562, EC 3.1.3.6). Catalysed by 5'/3'-nucleotidase: surE.
- 2',3'-Cyclic UMP <=> 3'-UMP. 2',3'-Cyclic UMP + H2O <=> 3'-UMP (R03538, EC 3.1.4.16). Catalysed by 2',3'-cyclic-nucleotide 2'-phosphodiesterase: JZM60_16420.
- 3'-UMP <=> Uridine. 3'-UMP + H2O <=> Uridine + Orthophosphate (R01877, EC 3.1.3.6). Catalysed by 5'/3'-nucleotidase: surE.
- Butanal <=> 1-Butanol. Butanal + NADH + H+ <=> 1-Butanol + NAD+ (R03544, EC 1.1.1.-). Catalysed by butanol dehydrogenase: JZM60_00095.
- Butanal <=> 1-Butanol. Butanal + NADPH + H+ <=> 1-Butanol + NADP+ (R03545, EC 1.1.1.-). Catalysed by butanol dehydrogenase: JZM60_00095.
- Carbamate <=> Carbamoyl phosphate. ATP + Carbamate <=> ADP + Carbamoyl phosphate (R01395, EC 6.3.5.5). Catalysed by carbamoyl-phosphate synthase large subunit: carB; carbamoyl-phosphate synthase small subunit: carA.
- D-Allose 6-phosphate <=> D-Allulose 6-phosphate (R09030, EC 5.3.1.6). Catalysed by ribose 5-phosphate isomerase B: rpiB.
- Hydrogen selenide <=> Selenophosphoric acid. ATP + Hydrogen selenide + H2O <=> AMP + Selenophosphoric acid + Orthophosphate (R03595, EC 2.7.9.3). Catalysed by selenide, water dikinase: selD (JZM60_02410).
- Selenophosphoric acid <=> L-Selenocysteinyl-tRNA(Sec). L-Seryl-tRNA(Sec) + Selenophosphoric acid <=> L-Selenocysteinyl-tRNA(Sec) + Orthophosphate (R08219, EC 2.9.1.1). Catalysed by L-seryl-tRNA(Ser) seleniumtransferase: JZM60_05815.
- Glutaminyl-tRNA <=> L-Glutamine. ATP + L-Glutamine + tRNA(Gln) <=> AMP + Diphosphate + Glutaminyl-tRNA (R03652, EC 6.1.1.18). Catalysed by glutaminyl-tRNA synthetase: JZM60_05830.
- Phylloquinone <=> Phylloquinol. Phylloquinone + NADH + H+ <=> Phylloquinol + NAD+ (R03816, EC 1.6.5.2). Catalysed by NAD(P)H dehydrogenase (quinone): wrbA, JZM60_10540.
- Glutaminyl-tRNA <=> L-Glutamyl-tRNA(Gln). Glutaminyl-tRNA + L-Glutamate + Orthophosphate + ADP <=> L-Glutamyl-tRNA(Gln) + L-Glutamine + ATP + H2O (R03905, EC 6.3.5.7). Catalysed by aspartyl-tRNA(Asn)/glutamyl-tRNA(Gln) amidotransferase subunit A: gatA (JZM60_05760); aspartyl-tRNA(Asn)/glutamyl-tRNA(Gln) amidotransferase subunit B: gatB (JZM60_05765); aspartyl-tRNA(Asn)/glutamyl-tRNA(Gln) amidotransferase subunit C: gatC (JZM60_05755).
- 2',3'-Cyclic CMP <=> 3'-CMP. 2',3'-Cyclic CMP + H2O <=> 3'-CMP (R03929, EC 3.1.4.16). Catalysed by 2',3'-cyclic-nucleotide 2'-phosphodiesterase: JZM60_16420.
- 3'-CMP <=> Cytidine. 3'-CMP + H2O <=> Cytidine + Orthophosphate (R02370, EC 3.1.3.6). Catalysed by 5'/3'-nucleotidase: surE.
- L-Selenocystathionine <=> Selenohomocysteine. L-Selenocystathionine + H2O <=> Selenohomocysteine + Ammonia + Pyruvate (R04941, EC 4.4.1.13). Catalysed by cysteine-S-conjugate beta-lyase: JZM60_14505, JZM60_14510.
- Selenohomocysteine <=> L-Selenomethionine. Selenohomocysteine + 5-Methyltetrahydropteroyltri-L-glutamate <=> L-Selenomethionine + Tetrahydropteroyltri-L-glutamate (R09365, EC 2.1.1.13). Catalysed by 5-methyltetrahydrofolate--homocysteine methyltransferase: JZM60_08370; methionine synthase / methylenetetrahydrofolate reductase (NADH): JZM60_08150.
- L-Selenomethionine <=> Selenomethionyl-tRNA(Met). ATP + L-Selenomethionine + tRNA(Met) <=> AMP + Diphosphate + Selenomethionyl-tRNA(Met) (R04773, EC 6.1.1.10). Catalysed by methionyl-tRNA synthetase: metG (JZM60_15755).
- 2',3'-Cyclic GMP <=> Guanosine 3'-phosphate. 2',3'-Cyclic GMP + H2O <=> Guanosine 3'-phosphate (R05135, EC 3.1.4.16). Catalysed by 2',3'-cyclic-nucleotide 2'-phosphodiesterase: JZM60_16420.
- Guanosine 3'-phosphate <=> Guanosine. Guanosine 3'-phosphate + H2O <=> Guanosine + Orthophosphate (R02148, EC 3.1.3.6). Catalysed by 5'/3'-nucleotidase: surE.
- trans-3-Chloroallyl aldehyde <=> trans-3-Chloro-2-propene-1-ol. trans-3-Chloro-2-propene-1-ol + NAD+ <=> trans-3-Chloroallyl aldehyde + NADH + H+ (R05233, EC 1.1.1.1). Catalysed by alcohol dehydrogenase, propanol-preferring: JZM60_02700; alcohol dehydrogenase: JZM60_00175.
- cis-3-Chloroallyl aldehyde <=> cis-3-Chloro-2-propene-1-ol. cis-3-Chloro-2-propene-1-ol + NAD+ <=> cis-3-Chloroallyl aldehyde + NADH + H+ (R05234, EC 1.1.1.1). Catalysed by alcohol dehydrogenase, propanol-preferring: JZM60_02700; alcohol dehydrogenase: JZM60_00175.
- L-Allothreonine <=> Glycine. L-Allothreonine <=> Glycine + Acetaldehyde (R06171, EC 4.1.2.48). Catalysed by threonine aldolase: ltaE.
- (S)-2-Aminobutanoate <=> 2-Oxobutanoate. (S)-2-Aminobutanoate + 2-Oxoglutarate <=> 2-Oxobutanoate + L-Glutamate (R10991, EC 2.6.1.42). Catalysed by branched-chain amino acid aminotransferase: JZM60_02140.
- H. pylori KDO2-lipid IVA <=> Stearoyl-KDO2-lipid IVA. Octadecanoyl-[acyl-carrier protein] + H. pylori KDO2-lipid IVA <=> Stearoyl-KDO2-lipid IVA + Acyl-carrier protein (R12193, EC 2.3.1.-). Catalysed by Kdo2-lipid IVA lauroyltransferase/acyltransferase: JZM60_05675.
- Acyl-[acyl-carrier protein] <=> Acyl phosphate. Acyl-[acyl-carrier protein] + Orthophosphate <=> Acyl phosphate + Acyl-carrier protein (R12240, EC 2.3.1.274). Catalysed by phosphate acyltransferase: plsX (JZM60_13715).
- Acyl-[acyl-carrier protein] + Malonyl-[acyl-carrier protein] <=> 3-Oxoacyl-[acyl-carrier protein] + CO2 + Acyl-carrier protein (R02768, EC 2.3.1.179). Catalysed by 3-oxoacyl-[acyl-carrier-protein] synthase II: fabF.
- Magnesium protoporphyrin monomethyl ester + S-Adenosyl-L-methionine + H2O <=> 13(1)-Hydroxy-magnesium-protoporphyrin IX 13-monomethyl ester + 5'-Deoxyadenosine + L-Methionine (R06268, EC 1.21.98.3). Catalysed by anaerobic magnesium-protoporphyrin IX monomethyl ester cyclase: JZM60_08595.
- 13(1)-Hydroxy-magnesium-protoporphyrin IX 13-monomethyl ester + S-Adenosyl-L-methionine <=> 13(1)-Oxo-magnesium-protoporphyrin IX 13-monomethyl ester + 5'-Deoxyadenosine + L-Methionine (R06269, EC 1.21.98.3). Catalysed by anaerobic magnesium-protoporphyrin IX monomethyl ester cyclase: JZM60_08595.
- 13(1)-Oxo-magnesium-protoporphyrin IX 13-monomethyl ester + S-Adenosyl-L-methionine <=> Divinylprotochlorophyllide + 5'-Deoxyadenosine + L-Methionine (R06270, EC 1.21.98.3). Catalysed by anaerobic magnesium-protoporphyrin IX monomethyl ester cyclase: JZM60_08595.

Other genes on the map:
- JZM60_13535: cytochrome bc complex cytochrome b subunit [K00412]
- atpB (JZM60_04680): F0F1 ATP synthase subunit A [K02108]
- JZM60_06295: ATP synthase F0 subunit B [K02109]
- JZM60_06300: ATP synthase F0 subunit B [K02109]
- atpE (JZM60_04685): ATP synthase F0 subunit C [K02110]
- JZM60_06310: F0F1 ATP synthase subunit alpha [K02111; EC 7.1.2.2, 7.2.2.1]
- atpD (JZM60_06320): F0F1 ATP synthase subunit beta [K02112; EC 7.1.2.2, 7.2.2.1]
- JZM60_06305: F0F1 ATP synthase subunit delta [K02113]
- JZM60_06325: F0F1 ATP synthase subunit epsilon [K02114]
- atpG (JZM60_06315): ATP synthase F1 subunit gamma [K02115]
- ctaD (JZM60_07065): cytochrome c oxidase subunit I [K02274; EC 7.1.1.9]
- coxB (JZM60_07080): cytochrome c oxidase subunit II [K02275; EC 7.1.1.9]
- JZM60_07070: cytochrome c oxidase subunit 3 [K02276; EC 7.1.1.9]
- JZM60_07075: cytochrome C oxidase subunit IV family protein [K02277; EC 7.1.1.9]
- waaC (JZM60_15805): lipopolysaccharide heptosyltransferase I [K02841; EC 2.4.99.23]
- waaF (JZM60_15855): lipopolysaccharide heptosyltransferase II [K02843; EC 2.4.99.24]
- JZM60_15850: glycosyltransferase family 4 protein [K02844; EC 2.4.1.-]
- rfaP (JZM60_15845): lipopolysaccharide core heptose(I) kinase RfaP [K02848; EC 2.7.1.235]
- JZM60_07710: PASTA domain-containing protein [K03587; EC 3.4.16.4]
- JZM60_03285: NAD(P)/FAD-dependent oxidoreductase [K03885; EC 1.6.5.9]
- JZM60_07435: PBP1A family penicillin-binding protein [K05366; EC 2.4.99.28, 3.4.16.4]
- mrdA (JZM60_10640): penicillin-binding protein 2 [K05515; EC 3.4.16.4]
- JZM60_00400: c-type cytochrome [K08906]
- JZM60_14460: PBP1A family penicillin-binding protein [K21464; EC 2.4.99.28, 3.4.16.4]
- JZM60_01825: ornithine cyclodeaminase [K28013; EC 4.3.1.12]

This pathway is Metabolic pathways - Geobacter benzoatilyticus.
KEGG pathway gbz01100

Modules complete in this genome:
- Lysine biosynthesis, DAP aminotransferase pathway, aspartate => lysine (M00527)
- Valine/isoleucine biosynthesis, pyruvate => valine / 2-oxobutanoate => isoleucine (M00019)
- Cysteine biosynthesis, serine => cysteine (M00021)
- Shikimate pathway, phosphoenolpyruvate + erythrose-4P => chorismate (M00022)
- Tryptophan biosynthesis, chorismate => tryptophan (M00023)
- Ornithine biosynthesis, glutamate => ornithine (M00028)
- Adenine ribonucleotide biosynthesis, IMP => ADP,ATP (M00049)
- Guanine ribonucleotide biosynthesis, IMP => GDP,GTP (M00050)
- Pyrimidine ribonucleotide biosynthesis, UMP => UDP/UTP,CDP/CTP (M00052)
- beta-Oxidation, acyl-CoA synthesis (M00086)
- CMP-KDO biosynthesis, ribulose-5P => CMP-KDO (M00063)
- NADH:quinone oxidoreductase, prokaryotes (M00144)
- Citrate cycle, first carbon oxidation, oxaloacetate => 2-oxoglutarate (M00010)
- Citrate cycle, second carbon oxidation, 2-oxoglutarate => oxaloacetate (M00011)
- Glycolysis, core module involving three-carbon compounds (M00002)
- Gluconeogenesis, oxaloacetate => fructose-6P (M00003)
- PRPP biosynthesis, ribose-5P => PRPP (M00005)
- Glycolysis (Embden-Meyerhof pathway), glucose => pyruvate (M00001)
- NAD biosynthesis, aspartate => quinolinate => NAD (M00115)
- Pentose phosphate pathway, non-oxidative phase, fructose-6P => ribose-5P (M00007)
- Citrate cycle (TCA cycle, Krebs cycle) (M00009)
- Proline biosynthesis, glutamate => proline (M00015)
- Coenzyme A biosynthesis, pantothenate => CoA (M00120)
- Cobalamin biosynthesis, cobyrinate a,c-diamide => cobalamin (M00122)
- Biotin biosynthesis, pimeloyl-ACP/CoA => biotin (M00123)
- Cytochrome c oxidase, prokaryotes (M00155)
- Glycine cleavage system (M00621)
- Isoleucine biosynthesis, threonine => 2-oxobutanoate => isoleucine (M00570)
- Pimeloyl-ACP biosynthesis, BioC-BioH pathway, malonyl-ACP => pimeloyl-ACP (M00572)
- F-type ATPase, prokaryotes and chloroplasts (M00157)
- Phosphate acetyltransferase-acetate kinase pathway, acetyl-CoA => acetate (M00579)
- Leucine biosynthesis, 2-oxoisovalerate => 2-oxoisocaproate (M00432)
- Fatty acid biosynthesis, initiation (M00082)
- Fatty acid biosynthesis, elongation (M00083)
- Pyruvate oxidation, pyruvate => acetyl-CoA (M00307)
- Phosphatidylethanolamine (PE) biosynthesis, PA => PS => PE (M00093)
- CAM (Crassulacean acid metabolism), light (M00169)
- Nitrogen fixation, nitrogen => ammonia (M00175)
- Arginine biosynthesis, ornithine => arginine (M00844)
- Siroheme biosynthesis, glutamyl-tRNA => siroheme (M00846)
- dTDP-L-Rha biosynthesis, Glc-1P => dTDP-L-Rha (M00793)
- Lipoic acid biosynthesis, plants and bacteria, octanoyl-ACP => dihydrolipoyl-E2/H (M00881)
- Proline degradation, proline => glutamate (M00970)
- UDP-GlcNAc biosynthesis, prokaryotes, Fru-6P => UDP-GlcNAc (M00909)
- Menaquinone biosynthesis, futalosine pathway (M00930)
- UDP-MurNAc biosynthesis, Fru-6P => UDP-MurNAc (M00995)
- GDP-L-Fuc biosynthesis, GDP-Man => GDP-L-Fuc (M01016)
- UDP-GlcA/GalA biosynthesis, UDP-Glc => UDP-GlcA => UDP-GalA (M00999)
- GDP-Man biosynthesis, Fru-6P => GDP-Man (M01000)

Related pathways:
- Glycolysis / Gluconeogenesis; Citrate cycle (TCA cycle); Pentose phosphate pathway; Pentose and glucuronate interconversions; Fructose and mannose metabolism; Galactose metabolism; Ascorbate and aldarate metabolism; Fatty acid biosynthesis; Fatty acid degradation; Mycolic acid biosynthesis; Ubiquinone and other terpenoid-quinone biosynthesis; Oxidative phosphorylation; Arginine biosynthesis; Purine metabolism; Pyrimidine metabolism; Alanine, aspartate and glutamate metabolism; Glycine, serine and threonine metabolism; Monobactam biosynthesis; Cysteine and methionine metabolism; Valine, leucine and isoleucine degradation; Valine, leucine and isoleucine biosynthesis; Lysine biosynthesis; Lysine degradation; Arginine and proline metabolism; Carbapenem biosynthesis; Histidine metabolism; Tyrosine metabolism; Phenylalanine metabolism; Tryptophan metabolism; Phenylalanine, tyrosine and tryptophan biosynthesis; Novobiocin biosynthesis; beta-Alanine metabolism; Taurine and hypotaurine metabolism; Selenocompound metabolism; D-Amino acid metabolism; Glutathione metabolism; Starch and sucrose metabolism; Amino sugar and nucleotide sugar metabolism; Streptomycin biosynthesis; Polyketide sugar unit biosynthesis; Acarbose and validamycin biosynthesis; Lipopolysaccharide biosynthesis; O-Antigen nucleotide sugar biosynthesis; Exopolysaccharide biosynthesis; Peptidoglycan biosynthesis; Teichoic acid biosynthesis; Glycerolipid metabolism; Inositol phosphate metabolism; Glycerophospholipid metabolism; Pyruvate metabolism; Chloroalkane and chloroalkene degradation; Naphthalene degradation; Aminobenzoate degradation; Glyoxylate and dicarboxylate metabolism; Nitrotoluene degradation; Propanoate metabolism; Butanoate metabolism; C5-Branched dibasic acid metabolism; One carbon pool by folate; Methane metabolism; Carbon fixation by Calvin cycle; Other carbon fixation pathways; Thiamine metabolism; Riboflavin metabolism; Vitamin B6 metabolism; Nicotinate and nicotinamide metabolism; Pantothenate and CoA biosynthesis; Biotin metabolism; Lipoic acid metabolism; Folate biosynthesis; Porphyrin metabolism; Terpenoid backbone biosynthesis; Sesquiterpenoid and triterpenoid biosynthesis; Nitrogen metabolism; Sulfur metabolism; Biosynthesis of various plant secondary metabolites
